SR (SysBioChalmers/EnzymeConstrained_humanModels): Riboflavin metabolism
Organism: Homo sapiens
5 reactions and 8 genes.

reaction | equation | compartment | EC | gene rule | PMID
HMR_6509 | FAD + H2O → AMP + FMN + 2 H+ | cytosol | 3.6.1.9, 3.6.1.18 | ENPP1 | 11579996, 11946484, 1315502, 5636362, 8881717, 9211338
HMR_6507 | FMN + H2O → Pi + riboflavin | cytosol | 3.1.3.2 | ACP3 or ACP1 or PXYLP1 or ACP6 | 12623014, 14630025
HMR_6506 | ATP + riboflavin → ADP + FMN + H+ | cytosol | 2.7.1.26 | RFK | 12623014, 14630025
HMR_6508 | ATP + FMN + H+ → FAD + PPi | cytosol | 2.7.7.2 | FLAD1 | 16643857, 2157358, 6298797
HMR_6511 | FAD + H+ + NADPH → FADH2 + NADP+ | cytosol | 1.5.1.30 | BLVRB | 10620517

Genes: RFK, ACP3, ACP1, PXYLP1, ACP6, FLAD1, ENPP1, BLVRB